One subsystem of Path2Models BMID000000142786, a genome-scale metabolic model of Mycoplasma hyorhinis SK76: 2 reactions and 2 genes.
The model assigns no subsystems; reactions are grouped by the KEGG pathway of their KEGG reaction, so a group may be only a fragment of its pathway. Arrows are two-way because the pipeline did not curate directions.

1. ATP:dephospho-CoA 3'-phosphotransferase, EC 2.7.1.24
   H(+) + CoA + ADP <=> ATP + 3'-dephospho-CoA(2-)  (intracellular)
   Genes: MOS_731
   KEGG R00130

2. CoA:apo-[acyl-carrier-protein] pantetheinephosphotransferase, EC 2.7.8.-, 2.7.8.7
   CoA + apo-[acyl-carrier protein] <=> adenosine 3',5'-bisphosphate + holo-[acyl-carrier protein]  (intracellular)
   Genes: MOS_463
   KEGG R01625

Subsystem: Pantothenate and CoA biosynthesis